ecModel_batch_improved (Yeast-Species-GEMs, ec_yHMPu5000034710_Kluyveromyces_dobzhanskii_GEM): Synthesis and degradation of ketone bodies
Organism: an organism that the file does not name
6 reactions and 2 genes.

- 2 acetyl-CoA -> acetoacetyl-CoA + CoA in the cytoplasm. acetyl-CoA C-acetyltransferase (EC 2.3.1.9), encoded by A0A0A8L6J9_9SACH.
- acetoacetyl-CoA + CoA -> 2 acetyl-CoA in the cytoplasm. acetyl-CoA C-acetyltransferase (reversible) (EC 2.3.1.9), encoded by A0A0A8L6J9_9SACH.
- acetoacetyl-CoA + acetyl-CoA + H2O + 0.0041646 prot_A0A0A8L4H2 -> 3-hydroxy-3-methylglutaryl-CoA + CoA + H+ in the cytoplasm. hydroxymethylglutaryl CoA synthase (No1), encoded by A0A0A8L4H2_9SACH.
- 2 acetyl-CoA -> acetoacetyl-CoA + CoA in the mitochondrion. acetyl-CoA C-acetyltransferase (EC 2.3.1.9), encoded by A0A0A8L6J9_9SACH.
- acetoacetyl-CoA + CoA -> 2 acetyl-CoA in the mitochondrion. acetyl-CoA C-acetyltransferase (reversible) (EC 2.3.1.9), encoded by A0A0A8L6J9_9SACH.
- acetoacetyl-CoA [mitochondrion] + acetyl-CoA [mitochondrion] + H2O [mitochondrion] + 0.0041646 prot_A0A0A8L4H2 [cytoplasm] -> 3-hydroxy-3-methylglutaryl-CoA [mitochondrion] + CoA [mitochondrion] + H+ [mitochondrion]. hydroxymethylglutaryl CoA synthase (No1), encoded by A0A0A8L4H2_9SACH.